Nitrogen metabolism in Salmonella enterica subsp enterica serovar Tennessee str CDC07 0191
Subsystem of AGORA2 Salmonella enterica subsp enterica serovar Tennessee str CDC07 0191, a genome-scale metabolic model of Salmonella enterica subsp enterica serovar Tennessee str CDC07 0191, version 2.01. It holds 3 reactions and 2 genes.

- NADH + 2 Nitric oxide + 2 O2 -> H+ + NAD+ + 2 Nitrate in the cytosol. nitric oxide dioxygenase (EC 1.14.12.17), encoded by 573395.3.3346_88.peg.
- NADPH + 2 Nitric oxide + 2 O2 -> H+ + NADP+ + 2 Nitrate in the cytosol. nitric oxide dioxygenase (EC 1.14.12.17), encoded by 573395.3.3346_88.peg.
- H2O + 2 H+ + (-)-Ureidoglycolate -> CO2 + glyoxylate + 2 Ammonium in the cytosol. Ureidoglycolate hydrolase (EC 3.5.3.19), encoded by Z027_RS0117295.